One subsystem of GCA_000020225.1 (dienerlab/2026_strain_course), a genome-scale metabolic model of an organism or community that the file does not name: 4 reactions and 2 genes.

reaction | equation | compartment | EC | gene rule | PMID
oxaloacetate carboxy-lyase (pyruvate-forming) | H+ + Oxaloacetate → CO2 + Pyruvate | cytosol | 1.1.1.40 | CP001071_1_205 or CP001071_1_2116 | -
D-4-Hydroxy-2-oxoglutarate glyoxylate-lyase | (2R)-2-hydroxy-4-oxopentanedioate ⇌ Pyruvate + Glyoxalate | cytosol | 4.1.1.112 | CP001071_1_205 | -
2-Hydroxyethylenedicarboxylate carboxy-lyase (pyruvate-forming) | H+ + enol-Oxaloacetate → CO2 + Pyruvate | cytosol | 4.1.1.112 | CP001071_1_205 | -
methyloxaloacetate carboxy-lyase (2-oxobutanoate-forming) | H+ + Methyloxaloacetate → CO2 + 2-Oxobutyrate | cytosol | 4.1.1.112 | CP001071_1_205 | -

Genes: CP001071_1_205, CP001071_1_2116

Subsystem: methylgallate degradation